Porphyrin metabolism - Rickettsia rickettsii Morgan
KEGG pathway rrm00860
Organism: Rickettsia rickettsii Morgan (Prokaryotes > Bacteria > Alphaproteobacteria > Rickettsia)
The steps and any description are KEGG's general ones. This genome's genes are matched to them by orthology.
Class: Metabolism > Metabolism of cofactors and vitamins

Porphyrins are a group of chemical compounds with the backbone ring structure consisting of four linked pyrrole units. Metal complexes of porphyrins, as well as those of corrinoids with the one-carbon shorter ring structure, play important biological roles. They include iron-containing heme, magnesium-containing chlorophyll, nickel-containing coenzyme F430 and cobalt-containing cobamide (such as vitamin B12 coenzyme) as shown in this map.

Heme biosynthesis, plants and bacteria, glutamate => heme (module M00121, partly present):
Step 1: L-Glutamate => L-Glutamyl-tRNA(Glu). tRNA(Glu) + L-Glutamate + ATP <=> L-Glutamyl-tRNA(Glu) + Diphosphate + AMP (R05578, EC 6.1.1.17). Catalysed by glutamyl-tRNA synthetase: RRM_02425, RRM_04985.
Step 2: L-Glutamyl-tRNA(Glu) => (S)-4-Amino-5-oxopentanoate. Reaction R04109. No gene is listed for this step.
Step 3: (S)-4-Amino-5-oxopentanoate => 5-Aminolevulinate. Reaction R02272. No gene is listed for this step.
Step 4: 5-Aminolevulinate => Porphobilinogen. 2 5-Aminolevulinate <=> Porphobilinogen + 2 H2O (R00036, EC 4.2.1.24). Catalysed by porphobilinogen synthase: RRM_04240.
Step 5: Porphobilinogen => Hydroxymethylbilane. 4 Porphobilinogen + H2O <=> Hydroxymethylbilane + 4 Ammonia (R00084, EC 2.5.1.61). Catalysed by hydroxymethylbilane synthase: RRM_04060.
Step 6: Hydroxymethylbilane => Uroporphyrinogen III. Reaction R03165. No gene is listed for this step.
Step 7: Uroporphyrinogen III => Coproporphyrinogen III. Uroporphyrinogen III <=> Coproporphyrinogen III + 4 CO2 (R03197, EC 4.1.1.37). Catalysed by uroporphyrinogen decarboxylase: RRM_07050.
Step 8: Coproporphyrinogen III => Protoporphyrinogen IX. Coproporphyrinogen III + Oxygen <=> Protoporphyrinogen IX + 2 CO2 + 2 H2O (R03220, EC 1.3.3.3). Catalysed by coproporphyrinogen III oxidase: RRM_07030.
Step 9: Protoporphyrinogen IX => Protoporphyrin. Protoporphyrinogen IX + 3 Acceptor <=> Protoporphyrin + 3 Reduced acceptor (R12605, EC 1.3.99.-). Catalysed by protoporphyrinogen IX oxidase: RRM_07040.
Step 10: Protoporphyrin => Heme. Protoporphyrin + Fe2+ <=> Heme + 2 H+ (R00310, EC 4.98.1.1). Catalysed by protoporphyrin/coproporphyrin ferrochelatase: RRM_07045.

Further reactions:
Coproporphyrin III => Fe-coproporphyrin III. Fe-coproporphyrin III + 2 H+ <=> Coproporphyrin III + Fe2+ (R11329, EC 4.99.1.9). Catalysed by protoporphyrin/coproporphyrin ferrochelatase: RRM_07045.
Glycine => 5-Aminolevulinate. Succinyl-CoA + Glycine <=> 5-Aminolevulinate + CoA + CO2 (R00830, EC 2.3.1.37). Catalysed by 5-aminolevulinate synthase: RRM_06705.
Uroporphyrinogen I => Coproporphyrinogen I. Uroporphyrinogen I <=> Coproporphyrinogen I + 4 CO2 (R04972, EC 4.1.1.37). Catalysed by uroporphyrinogen decarboxylase: RRM_07050.
Heme => Heme O. Heme + H2O + trans,trans-Farnesyl diphosphate <=> Heme O + Diphosphate (R07411, EC 2.5.1.141). Catalysed by heme o synthase: RRM_02530.
Heme O => Heme A. Heme O + H2O + 2 Acceptor <=> Heme A + 2 Reduced acceptor (R07412, EC 1.17.99.9). Catalysed by heme a synthase: RRM_01895.
